No description (dengxiao01/model_contorl): Purine and Pyrimidine Biosynthesis
Organism: Lactiplantibacillus plantarum WCFS1
12 reactions and 12 genes.
The model file names no subsystems; reactions are grouped by the subsystem or pathway that their identifiers have in BiGG, VMH, KEGG or MetaCyc, so a group may be only a fragment of its pathway.

- GMP + 2 H(+) + NADPH <-> IMP + NADP(+) + NH4(+) in the generic compartment 1. mnxr188145 (EC 1.6.6.8, 1.7.1.7), encoded by guaC;lp_3271. Rhea 17185, 17186; KEGG R01134; MetaNetX MNXR188145.
- IMP + H2O <-> 5-formamido-1-(5-phospho-D-ribosyl)imidazole-4-carboxamide in the generic compartment 1. mnxr188247 (EC 2.1.2.3, 3.5.4.10), encoded by purH;lp_2720. Rhea 18445, 18446; KEGG R01127; MetaNetX MNXR188247.
- (6S)-10-formyltetrahydrofolate + 5-amino-1-(5-phospho-beta-D-ribosyl)imidazole-4-carboxamide <-> (6S)-5,6,7,8-tetrahydrofolate + 5-formamido-1-(5-phospho-D-ribosyl)imidazole-4-carboxamide in the generic compartment 1. mnxr190625 (EC 2.1.2.3), encoded by purH;lp_2720. Rhea 22192, 22193; KEGG R04560; MetaNetX MNXR190625.
- IMP + GTP + L-aspartate + 2 H(+) <-> GDP + N6-(1,2-Dicarboxyethyl)-AMP + phosphate in the generic compartment 1. mnxr192666 (EC 6.3.4.4), encoded by purA;lp_3270. Rhea 15753, 15754; KEGG R01135; MetaNetX MNXR192666.
- orotidine 5'-phosphate + H(+) <-> UMP + CO2 in the generic compartment 1. mnxr188594 (EC 4.1.1.23), encoded by pyrF;lp_2698. Rhea 11596, 11597; KEGG R00965; MetaNetX MNXR188594.
- orotidine 5'-phosphate + diphosphate <-> 5-phospho-alpha-D-ribose 1-diphosphate + orotate in the generic compartment 1. mnxr188600 (EC 2.4.2.10), encoded by pyrE;lp_2697. Rhea 10380, 10381; KEGG R01870; MetaNetX MNXR188600.
- orotate + succinate <-> (S)-dihydroorotate + fumarate in the generic compartment 1. mnxr97425 (EC 1.3.98.1), encoded by pyrD;lp_2699. Rhea 30059, 30060; KEGG R01867; MetaNetX MNXR97425.
- H(+) + N-carbamoyl-L-aspartate <-> (S)-dihydroorotate + H2O in the generic compartment 1. mnxr97428 (EC 3.5.2.3), encoded by pyrC;lp_2702. Rhea 24296, 24297; KEGG R01993; MetaNetX MNXR97428.
- L-aspartate + carbamoyl phosphate <-> H(+) + N-carbamoyl-L-aspartate + phosphate in the generic compartment 1. mnxr192558 (EC 2.1.3.2), encoded by pyrB;lp_2703. Rhea 20013, 20014; KEGG R01397; MetaNetX MNXR192558.
- N(2)-formyl-N(1)-(5-phospho-beta-D-ribosyl)glycinamide + L-glutamine + ATP + H2O <-> 2-formamido-N(1)-(5-O-phospho-beta-D-ribosyl)acetamidine + H(+) + ADP + L-glutamate + phosphate in the generic compartment 1. mnxr165854 (EC 6.3.5.3), encoded by purL;lp_2724 or purQ;lp_2725. Rhea 17129, 17130; KEGG R04463; MetaNetX MNXR165854.
- GMP + diphosphate + 2 H(+) + AMP + L-glutamate <-> XMP + L-glutamine + ATP + H2O in the generic compartment 1. mnxr188149 (EC 6.3.5.2), encoded by guaA;lp_0914. Rhea 11680, 11681; KEGG R01231; MetaNetX MNXR188149.
- UTP + L-glutamine + ATP + H2O <-> CTP + 2 H(+) + ADP + L-glutamate + phosphate in the generic compartment 1. mnxr190850 (EC 6.3.4.2), encoded by pyrG;lp_0481. Rhea 26426, 26427; KEGG R00573; MetaNetX MNXR190850.